Path2Models BMID000000140591: alpha-Linolenic acid metabolism
Organism: Liberibacter solanacearum (strain CLso-ZC1)
1 reaction and 1 gene.
The model assigns no subsystems; reactions are grouped by the KEGG pathway of their KEGG reaction, so a group may be only a fragment of its pathway. Arrows are two-way because the pipeline did not curate directions.

- H2O + jasmonoyl-CoA <=> H(+) + CoA + (+)-7-iso-jasmonate in the intracellular. R07902 (EC 3.1.2.20, 3.2.1.-), encoded by MetaCyc_GHHM_768_MONOMER.